Propanoate metabolism in uncultured Lachnospira sp.
Subsystem of 446043.0 (lanl/friendlyNets), a genome-scale metabolic model of uncultured Lachnospira sp.. It holds 8 reactions and 11 genes.
The model file names no subsystems; reactions are grouped by the subsystem or pathway that their identifiers have in BiGG, VMH, KEGG or MetaCyc, so a group may be only a fragment of its pathway.

1. (S)-methylmalonyl-CoA carboxy-lyase (propanoyl-CoA-forming), EC 4.1.1.41, 4.1.1.94, 7.2.4.3
   H+ + D-methylmalonyl-CoA => CO2 + Propionyl-CoA  (cytosol)
   Genes: SCJ49317.1 or SCJ49212.1 or SCJ49289.1

2. propanoyl-CoA:formate C-propanoyltransferase, EC 2.3.1.-, 2.3.1.54
   CoA + 2-Oxobutyrate <=> Formate + Propionyl-CoA  (cytosol)
   Genes: SCJ62389.1 or SCJ01247.1

3. propanoyl-CoA:phosphate propanoyltransferase, EC 2.3.1.-, 2.3.1.222, 2.3.1.8
   Phosphate + Propionyl-CoA <=> Propionyl phosphate + CoA  (cytosol)
   Genes: SCJ45504.1

4. glycerone-phosphate phosphate-lyase (methylglyoxal-forming), EC 4.2.3.3
   Glycerone-phosphate => 2-Oxopropanal + Phosphate  (cytosol)
   Genes: SCJ17670.1 or SCI82902.1

5. aldose reductase (methylglyoxal), EC 1.1.1.-
   NADPH + H+ + 2-Oxopropanal <=> Acetol + NADP  (cytosol)
   Genes: SCJ05092.1

6. Propane-1,2-diol:NAD+ oxidoreductase, EC 1.1.1.77
   1,2-Propanediol + NAD <=> L-Lactaldehyde + NADH + H+  (cytosol)
   Genes: SCJ64274.1

7. Acetoacetyl-CoA:acetate CoA-transferase, EC 2.8.3.-, 2.8.3.8
   Acetate + Acetoacetyl-CoA <=> Acetyl-CoA + Acetoacetate  (cytosol)
   Genes: SCI87223.1

8. 2-oxobutanoate:ferredoxin 2-oxidoreductase (CoA-propanoylating), EC 1.2.7.1, 1.2.7.2
   CoA + 2-Oxobutyrate + 2 Oxidizedferredoxin => CO2 + H+ + Propionyl-CoA + 2 Reducedferredoxin  (cytosol)